One subsystem of Gut microbiome atlas model msp_0577, a genome-scale metabolic model of [Clostridium] sp. CAG:1013 (metagenomic species pangenome msp_0577): 5 reactions.
The model file names no subsystems; reactions are grouped by the subsystem or pathway that their identifiers have in BiGG, VMH, KEGG or MetaCyc, so a group may be only a fragment of its pathway.

1. (R)-2-Methyl-3-oxopropanoyl-CoA CoA-carbonylmutase, EC 5.4.99.2
   L-methylmalonyl-CoA ⇌ Succinyl-CoA  (cytosol)

2. L-Leucine:2-oxoglutarate aminotransferase, EC 2.6.1.42, 2.6.1.6, 2.6.1.67
   2-Oxoglutarate + L-Leucine ⇌ L-Glutamate + 4MOP  (cytosol)

3. L-Valine:2-oxoglutarate aminotransferase, EC 2.6.1.42, 2.6.1.6
   2-Oxoglutarate + L-Valine ⇌ L-Glutamate + 3-Methyl-2-oxobutanoate  (cytosol)

4. L-Isoleucine:2-oxoglutarate aminotransferase, EC 2.6.1.42
   2-Oxoglutarate + L-Isoleucine ⇌ L-Glutamate + 3MOP  (cytosol)

5. (R)-2-Methyl-3-oxopropanoyl-CoA 2-epimerase, EC 5.1.99.1
   L-methylmalonyl-CoA ⇌ D-methylmalonyl-CoA  (cytosol)

Subsystem: Valine, leucine and isoleucine degradation